# Cardiolipin Biosynthesis CL(10:0/14:0/i-14:0/a-25:0) (SMP0177672, PW179364)

Organism: Homo sapiens
Category: Metabolic

## Description
Cardiolipin (CL) is an important component of the inner mitochondrial membrane where it constitutes about 20% of the total lipid composition. It is essential for the optimal function of numerous enzymes that are involved in mitochondrial energy metabolism (Wikipedia). Cardiolipin biosynthesis occurs mainly in the mitochondria, but there also exists an alternative synthesis route for CDP-diacylglycerol that takes place in the endoplasmic reticulum. This second route may supplement this pathway. All membrane-localized enzymes are coloured dark green in the image. First, dihydroxyacetone phosphate (or glycerone phosphate) from glycolysis is used by the cytosolic enzyme glycerol-3-phosphate dehydrogenase [NAD(+)] to synthesize sn-glycerol 3-phosphate. Second, the mitochondrial outer membrane enzyme glycerol-3-phosphate acyltransferase esterifies an acyl-group to the sn-1 position of sn-glycerol 3-phosphate to form 1-acyl-sn-glycerol 3-phosphate (lysophosphatidic acid or LPA). Third, the enzyme 1-acyl-sn-glycerol-3-phosphate acyltransferase converts LPA into phosphatidic acid (PA or 1,2-diacyl-sn-glycerol 3-phosphate) by esterifying an acyl-group to the sn-2 position of the glycerol backbone. PA is then transferred to the inner mitochondrial membrane to continue cardiolipin synthesis. Fourth, magnesium-dependent phosphatidate cytidylyltransferase catalyzes the conversion of PA into CDP-diacylglycerol. Fifth, CDP-diacylglycerol--glycerol-3-phosphate 3-phosphatidyltransferase synthesizes phosphatidylglycerophosphate (PGP). Sixth, phosphatidylglycerophosphatase and protein-tyrosine phosphatase dephosphorylates PGP to form phosphatidylglycerol (PG). Last, cardiolipin synthase catalyzes the synthesis of cardiolipin by transferring a phosphatidyl group from a second CDP-diacylglycerol to PG. It requires a divalent metal cation cofactor.

## Reactions among these elements
1. Dihydroxyacetone phosphate + NADH => Glycerol 3-phosphate + NAD; enzyme: Glycerol-3-phosphate dehydrogenase [NAD(+)], cytoplasmic (GPD1)
2. Decanoyl-CoA + Glycerol 3-phosphate => Coenzyme A + LysoPA(10:0/0:0); enzyme: Glycerol-3-phosphate acyltransferase (GPAM), glycerol-3-phosphate acyltransferase
3. LysoPA(10:0/0:0) + Tetradecanoyl-CoA  => Coenzyme A + PA(10:0/14:0); enzyme: 1-Acyl-sn-glycerol-3-phosphate acyltransferase epsilon

## Proteins
Glycerol-3-phosphate dehydrogenase [NAD(+)], cytoplasmic (GPD1, P21695); 1-Acyl-sn-glycerol-3-phosphate acyltransferase epsilon (AGPAT5, Q9NUQ2); Phosphatidate cytidylyltransferase 2 (CDS2, O95674); CDP-diacylglycerol--glycerol-3-phosphate 3-phosphatidyltransferase, mitochondrial (PGS1, Q32NB8); Phosphatidylglycerophosphatase and protein-tyrosine phosphatase 1 (PTPMT1, Q8WUK0); Cardiolipin synthase (CRLS1, Q9UJA2); Glycerol-3-phosphate acyltransferase

## Genes in the diagram
GPAM

## Metabolites
CDP-DG(10:0/14:0); CDP-DG(i-14:0/a-25:0); Coenzyme A; Cytidine monophosphate; Cytidine triphosphate; Decanoyl-CoA; Dihydroxyacetone phosphate; Glycerol 3-phosphate; Hydrogen Ion; LysoPA(10:0/0:0); NAD; NADH; PA(10:0/14:0); PG(16:0/16:0); PGP(10:0/14:0); Phosphate; Pyrophosphate; Tetradecanoyl-CoA ; Water

## References
PMID 16678169, PMID 21173190, PMID 22409430, PMID 16460752, PMID 24549054, PMID 7772607, PMID 14702039, PMID 17974005